One subsystem of Generated by homology with MetaCyc database (JunGeng/Microbiota-D3), a genome-scale metabolic model of Bacteroides uniformis ATCC 8492: 3 reactions and 7 genes.

- UDP-N-acetyl-alpha-D-glucosamine -> UDP-2-acetamido-2,6-dideoxy-beta-L-arabino-hex-4-ulose + H2O in the system. UDP-N-acetylglucosamine 4,6-dehydratase;UDP-N-acetylglucosamine 4,6-dehydratase (configuration-inverting) (EC 4.2.1.115), encoded by QWU49_RS09410 or QWU49_RS12420 or QWU49_RS14140 or QWU49_RS16790 or pseB. Rhea 26112.
- 2,4-diacetamido-2,4,6-trideoxy-beta-L-altropyranose + phosphoenolpyruvate + H2O -> pseudaminate + phosphate in the system. pseudaminic acid synthase (EC 2.5.1.97), encoded by pseI. Rhea 31634; KEGG R09841.
- pseudaminate + CTP -> CMP-pseudaminate + diphosphate in the system. pseudaminic acid cytidylyltransferase (EC 2.7.7.81), encoded by pseF. Rhea 32086; KEGG R09843.

Genes: QWU49_RS09410, QWU49_RS12420, QWU49_RS14140, QWU49_RS16790, pseB, pseF, pseI

Subsystem: CMP-pseudaminate biosynthesis